Cysteine and methionine metabolism in an organism or community that the file does not name
Subsystem of seed_model_SEED_model (FarukEfe/McMasterU-iGEM-2025-Modelling), a genome-scale metabolic model of an organism or community that the file does not name. It holds 25 reactions.
The model file names no subsystems; reactions are grouped by the subsystem or pathway that their identifiers have in BiGG, VMH, KEGG or MetaCyc, so a group may be only a fragment of its pathway.

reaction | equation | compartment | EC | gene rule | PMID
ATP L methionine S adenosyltransferase n0 | H2O + ATP + L-Methionine => Phosphate + PPi + S-Adenosyl-L-methionine + H+ | nucleus_0 | 2.5.1.6 | unknown gene | -
acetyl CoA L serine O acetyltransferase | Acetyl-CoA + L-Serine => CoA + O-Acetyl-L-serine | cytosol_0 | 2.3.1.30 | unknown gene | -
O3 acetyl L serine hydrogen sulfide 2 amino 2 carboxyethyltransferase | H2S + O-Acetyl-L-serine <=> Acetate + L-Cysteine | cytosol_0 | 2.5.1.47, 2.5.1.65 | unknown gene | -
O-Acetyl-L-homoserine succinate-lyase (adding cysteine) | L-Cysteine + O-Acetyl-L-homoserine <=> Acetate + H+ + Cystathionine | cytosol_0 | 2.5.1.48 | unknown gene | -
acetyl CoA L serine O acetyltransferase d0 | Acetyl-CoA + L-Serine => CoA + O-Acetyl-L-serine | stroma_0 | 2.3.1.30 | unknown gene | -
O3 acetyl L serine hydrogen sulfide 2 amino 2 carboxyethyltransferase d0 | H2S + O-Acetyl-L-serine <=> Acetate + L-Cysteine | stroma_0 | 2.5.1.47, 2.5.1.65 | unknown gene | -
acetyl CoA L serine O acetyltransferase m0 | Acetyl-CoA + L-Serine => CoA + O-Acetyl-L-serine | mitochondria_0 | 2.3.1.30 | unknown gene | -
O3 acetyl L serine hydrogen sulfide 2 amino 2 carboxyethyltransferase m0 | H2S + O-Acetyl-L-serine <=> Acetate + L-Cysteine | mitochondria_0 | 2.5.1.47, 2.5.1.65 | unknown gene | -
5-Methyltetrahydrofolate:L-homocysteine S-methyltransferase | Homocysteine + 5-Methyltetrahydrofolate <=> L-Methionine + Tetrahydrofolate | peroxisome_0 | 2.1.1.13 | unknown gene | -
1 2 dihydroxy 5 methylthiopent 1 en 3 one oxygen oxidoreductase formate forming | O2 + 1,2-dihydroxy-3-keto-5-methylthiopentene => Formate + 2 H+ + 4-methylthio 2-oxobutyrate | cytosol_0 | 1.13.11.54 | unknown gene | -
S-Methyl-5-thio-D-ribulose-1-phosphate hydro-lyase | methylthioribulose-1-phosphate => H2O + 2,3-diketo5-methylthio-1-phosphopentane | stroma_0 | 4.2.1.109 | unknown gene | -
2 3 diketo 5 methylthiopentyl 1 phosphate keto enol isomerase d0 | 2-Hydroxy-3-keto-5-methylthiopentenyl-1-phosphate => 2,3-diketo5-methylthio-1-phosphopentane | stroma_0 | 3.1.3.77, 5.3.2.5 | unknown gene | -
2 hydroxy 5 methylthio 3 oxopent 1 enyl phosphate phosphohydrolase d0 | H2O + 2-Hydroxy-3-keto-5-methylthiopentenyl-1-phosphate <=> Phosphate + 1,2-dihydroxy-3-keto-5-methylthiopentene | stroma_0 | 3.1.3.77, 3.1.3.87 | unknown gene | -
L cystathionine L homocysteine lyase deaminating pyruvate forming d0 | H2O + (2R)-2-azaniumyl-4-{[(2R)-2-azaniumyl-2-carboxylatoethyl]sulfanyl}butanoate => NH3 + Pyruvate + Homocysteine | stroma_0 | 4.4.1.8 | unknown gene | -
5-Methyltetrahydrofolate:L-homocysteine S-methyltransferase | Homocysteine + 5-Methyltetrahydrofolate <=> L-Methionine + Tetrahydrofolate | stroma_0 | 2.1.1.13 | unknown gene | -
ATP L methionine S adenosyltransferase | H2O + ATP + L-Methionine => Phosphate + PPi + S-Adenosyl-L-methionine + H+ | cytosol_0 | 2.5.1.6 | unknown gene | -
S adenosyl L methionine methylthioadenosine lyase 1 aminocyclopropane 1 carboxylate forming | S-Adenosyl-L-methionine <=> H+ + 5-Methylthioadenosine + 1-Aminocyclopropane-1-carboxylate | cytosol_0 | 4.4.1.14 | unknown gene | -
Methylthioadenosine methylthioribohydrolase | H2O + 5-Methylthioadenosine <=> Adenine + 5-Methylthio-D-ribose | cytosol_0 | 3.2.2.16, 3.2.2.9 | unknown gene | -
ATP:S5-methyl-5-thio-D-ribose 1-phosphotransferase | ATP + 5-Methylthio-D-ribose => ADP + H+ + methylthioribose-1-phosphate | cytosol_0 | 2.7.1.100 | unknown gene | -
5-Methylthio-5-deoxy-D-ribose-1-phosphate ketol-isomerase | methylthioribose-1-phosphate <=> methylthioribulose-1-phosphate | cytosol_0 | 5.3.1.23 | unknown gene | -
S-Methyl-5-thio-D-ribulose-1-phosphate hydro-lyase | methylthioribulose-1-phosphate => H2O + 2,3-diketo5-methylthio-1-phosphopentane | cytosol_0 | 4.2.1.109 | unknown gene | -
S-Adenosyl-L-methionine:L-homocysteine S-methyltransferase | S-Adenosyl-L-methionine + Homocysteine => S-Adenosyl-homocysteine + L-Methionine + H+ | cytosol_0 | 2.1.1.10 | unknown gene | -
S-Adenosyl-L-homocysteine hydrolase | H2O + S-Adenosyl-homocysteine <=> Homocysteine + Adenosine | cytosol_0 | 3.3.1.1 | unknown gene | -
5-Methyltetrahydrofolate:L-homocysteine S-methyltransferase | Homocysteine + 5-Methyltetrahydrofolate <=> L-Methionine + Tetrahydrofolate | cytosol_0 | 2.1.1.13 | unknown gene | -
L methionine methanethiol lyase deaminating2 oxobutanoate forming | H2O + L-Methionine => NH3 + 2-Oxobutyrate + MTTL | cytosol_0 | 4.4.1.11 | unknown gene | -